Geraniol degradation in Lacticaseibacillus rhamnosus
Subsystem of Lactobacillus rhamnosus strain Lrh42 (Tjmoutinho/Lactobacillus), a genome-scale metabolic model of Lacticaseibacillus rhamnosus. It holds 3 reactions and 1 gene.
The model file names no subsystems; reactions are grouped by the subsystem or pathway that their identifiers have in BiGG, VMH, KEGG or MetaCyc, so a group may be only a fragment of its pathway.

1. rxn07875, EC 1.2.1.-, 1.2.1.86
   H2O + NAD + Geranial <-> NADH + 2 H+ + Geranic acid  (cytosol)
   Genes: 47715_._172_._peg_._823

2. rxn07876, EC 1.2.1.-
   H2O + NAD + (R)-(+)-Citronellal <-> NADH + 2 H+ + Citronellate  (cytosol)
   Genes: 47715_._172_._peg_._823

3. rxn07885, EC 1.2.1.-
   H2O + NAD + (S)-(-)-Citronellal <-> NADH + 2 H+ + Citronellate  (cytosol)
   Genes: 47715_._172_._peg_._823